Pathway: Fatty acid metabolism - Rhizobium johnstonii
KEGG pathway rle01212
Organism: Rhizobium johnstonii (Prokaryotes > Bacteria > Alphaproteobacteria > Rhizobium)
Genes are placed on KEGG's reference pathway by orthology. The organism may not use every step.
Class: Pathway map

## Fatty acid biosynthesis, elongation (module M00083, complete in this genome)
(1) Acetyl-[acyl-carrier protein] + Malonyl-[acyl-carrier protein] => Acetoacetyl-[acp]. Acetyl-[acyl-carrier protein] + Malonyl-[acyl-carrier protein] <=> Acetoacetyl-[acp] + CO2 + Acyl-carrier protein (R04355, EC 2.3.1.179, 2.3.1.41). Catalysed by 3-oxoacyl-[acyl-carrier-protein] synthase I: fabB (RL0117); 3-oxoacyl-[acyl-carrier-protein] synthase II: fabF1 (RL1560), fabF2 (RL2409), fabF1 (RL2814), fabF2 (RL2815).
(2) Acetoacetyl-[acp] => (3R)-3-Hydroxybutanoyl-[acyl-carrier protein]. (3R)-3-Hydroxybutanoyl-[acyl-carrier protein] + NADP+ <=> Acetoacetyl-[acp] + NADPH + H+ (R04533, EC 1.1.1.100). Catalysed by 3-oxoacyl-[acyl-carrier protein] reductase: RL1193, RL1456, fabG (RL1558), RL3779, RL3854, RL4027, RL4396, pRL110303, pRL120119, pRL120143, pRL120144, pRL80048, pRL90210.
(3) (3R)-3-Hydroxybutanoyl-[acyl-carrier protein] => But-2-enoyl-[acyl-carrier protein]. (3R)-3-Hydroxybutanoyl-[acyl-carrier protein] <=> But-2-enoyl-[acyl-carrier protein] + H2O (R04428, EC 4.2.1.59). Catalysed by 3-hydroxyacyl-[acyl-carrier protein] dehydratase / trans-2-decenoyl-[acyl-carrier protein] isomerase: fabA (RL0116); 3-hydroxyacyl-[acyl-carrier-protein] dehydratase: fabZ (RL2230), RL2816.
(4) But-2-enoyl-[acyl-carrier protein] => Butyryl-[acp]. Butyryl-[acp] + NAD+ <=> But-2-enoyl-[acyl-carrier protein] + NADH + H+ (R04429, EC 1.3.1.9). Catalysed by enoyl-[acyl-carrier protein] reductase I: fabI1 (RL0118), fabI2 (RL1011). Alternatively: Butyryl-[acp] + NADP+ <=> But-2-enoyl-[acyl-carrier protein] + NADPH + H+ (R04430, EC 1.3.1.10). Catalysed by enoyl-[acyl-carrier protein] reductase I: fabI1, fabI2.
(5) Butyryl-[acp] + Malonyl-[acyl-carrier protein] => 3-Oxohexanoyl-[acp]. Butyryl-[acp] + Malonyl-[acyl-carrier protein] <=> 3-Oxohexanoyl-[acp] + CO2 + Acyl-carrier protein (R04952, EC 2.3.1.179, 2.3.1.41). Catalysed by 3-oxoacyl-[acyl-carrier-protein] synthase I: fabB; 3-oxoacyl-[acyl-carrier-protein] synthase II: fabF1, fabF2.
(6) 3-Oxohexanoyl-[acp] => (3R)-3-Hydroxyhexanoyl-[acyl-carrier protein]. (3R)-3-Hydroxyhexanoyl-[acyl-carrier protein] + NADP+ <=> 3-Oxohexanoyl-[acp] + NADPH + H+ (R04953, EC 1.1.1.100). Catalysed by 3-oxoacyl-[acyl-carrier protein] reductase: RL1193, RL1456, fabG, RL3779, RL3854, RL4027, RL4396, pRL110303, pRL120119, pRL120143, pRL120144, pRL80048, pRL90210.
(7) (3R)-3-Hydroxyhexanoyl-[acyl-carrier protein] => trans-Hex-2-enoyl-[acp]. (3R)-3-Hydroxyhexanoyl-[acyl-carrier protein] <=> trans-Hex-2-enoyl-[acp] + H2O (R04954, EC 4.2.1.59). Catalysed by 3-hydroxyacyl-[acyl-carrier protein] dehydratase / trans-2-decenoyl-[acyl-carrier protein] isomerase: fabA; 3-hydroxyacyl-[acyl-carrier-protein] dehydratase: fabZ, RL2816.
(8) trans-Hex-2-enoyl-[acp] => Hexanoyl-[acp]. Hexanoyl-[acp] + NAD+ <=> trans-Hex-2-enoyl-[acp] + NADH + H+ (R04955, EC 1.3.1.9). Catalysed by enoyl-[acyl-carrier protein] reductase I: fabI1, fabI2. Alternatively: Hexanoyl-[acp] + NADP+ <=> trans-Hex-2-enoyl-[acp] + NADPH + H+ (R04956, EC 1.3.1.10). Catalysed by enoyl-[acyl-carrier protein] reductase I: fabI1, fabI2.
(9) Hexanoyl-[acp] + Malonyl-[acyl-carrier protein] => 3-Oxooctanoyl-[acp]. Hexanoyl-[acp] + Malonyl-[acyl-carrier protein] <=> 3-Oxooctanoyl-[acp] + CO2 + Acyl-carrier protein (R04957, EC 2.3.1.179, 2.3.1.41). Catalysed by 3-oxoacyl-[acyl-carrier-protein] synthase I: fabB; 3-oxoacyl-[acyl-carrier-protein] synthase II: fabF1, fabF2.
(10) 3-Oxooctanoyl-[acp] => (3R)-3-Hydroxyoctanoyl-[acyl-carrier protein]. (3R)-3-Hydroxyoctanoyl-[acyl-carrier protein] + NADP+ <=> 3-Oxooctanoyl-[acp] + NADPH + H+ (R04536, EC 1.1.1.100). Catalysed by 3-oxoacyl-[acyl-carrier protein] reductase: RL1193, RL1456, fabG, RL3779, RL3854, RL4027, RL4396, pRL110303, pRL120119, pRL120143, pRL120144, pRL80048, pRL90210.
(11) (3R)-3-Hydroxyoctanoyl-[acyl-carrier protein] => trans-Oct-2-enoyl-[acp]. (3R)-3-Hydroxyoctanoyl-[acyl-carrier protein] <=> trans-Oct-2-enoyl-[acp] + H2O (R04537, EC 4.2.1.59). Catalysed by 3-hydroxyacyl-[acyl-carrier protein] dehydratase / trans-2-decenoyl-[acyl-carrier protein] isomerase: fabA; 3-hydroxyacyl-[acyl-carrier-protein] dehydratase: fabZ, RL2816.
(12) trans-Oct-2-enoyl-[acp] => Octanoyl-[acp]. Octanoyl-[acp] + NAD+ <=> trans-Oct-2-enoyl-[acp] + NADH + H+ (R04958, EC 1.3.1.9). Catalysed by enoyl-[acyl-carrier protein] reductase I: fabI1, fabI2. Alternatively: Octanoyl-[acp] + NADP+ <=> trans-Oct-2-enoyl-[acp] + NADPH + H+ (R04959, EC 1.3.1.10). Catalysed by enoyl-[acyl-carrier protein] reductase I: fabI1, fabI2.
(13) Octanoyl-[acp] + Malonyl-[acyl-carrier protein] => 3-Oxodecanoyl-[acp]. Octanoyl-[acp] + Malonyl-[acyl-carrier protein] <=> 3-Oxodecanoyl-[acp] + CO2 + Acyl-carrier protein (R04960, EC 2.3.1.179, 2.3.1.41). Catalysed by 3-oxoacyl-[acyl-carrier-protein] synthase I: fabB; 3-oxoacyl-[acyl-carrier-protein] synthase II: fabF1, fabF2.
(14) 3-Oxodecanoyl-[acp] => (3R)-3-Hydroxydecanoyl-[acyl-carrier protein]. (3R)-3-Hydroxydecanoyl-[acyl-carrier protein] + NADP+ <=> 3-Oxodecanoyl-[acp] + NADPH (R04534, EC 1.1.1.100). Catalysed by 3-oxoacyl-[acyl-carrier protein] reductase: RL1193, RL1456, fabG, RL3779, RL3854, RL4027, RL4396, pRL110303, pRL120119, pRL120143, pRL120144, pRL80048, pRL90210.
(15) (3R)-3-Hydroxydecanoyl-[acyl-carrier protein] => trans-Dec-2-enoyl-[acp]. (3R)-3-Hydroxydecanoyl-[acyl-carrier protein] <=> trans-Dec-2-enoyl-[acp] + H2O (R04535, EC 4.2.1.59). Catalysed by 3-hydroxyacyl-[acyl-carrier protein] dehydratase / trans-2-decenoyl-[acyl-carrier protein] isomerase: fabA; 3-hydroxyacyl-[acyl-carrier-protein] dehydratase: fabZ, RL2816.
(16) trans-Dec-2-enoyl-[acp] => Decanoyl-[acp]. Decanoyl-[acp] + NAD+ <=> trans-Dec-2-enoyl-[acp] + NADH + H+ (R04961, EC 1.3.1.9). Catalysed by enoyl-[acyl-carrier protein] reductase I: fabI1, fabI2. Alternatively: Decanoyl-[acp] + NADP+ <=> trans-Dec-2-enoyl-[acp] + NADPH + H+ (R04962, EC 1.3.1.10). Catalysed by enoyl-[acyl-carrier protein] reductase I: fabI1, fabI2.
(17) Decanoyl-[acp] + Malonyl-[acyl-carrier protein] => 3-Oxododecanoyl-[acp]. Decanoyl-[acp] + Malonyl-[acyl-carrier protein] <=> 3-Oxododecanoyl-[acp] + CO2 + Acyl-carrier protein (R04963, EC 2.3.1.179, 2.3.1.41). Catalysed by 3-oxoacyl-[acyl-carrier-protein] synthase I: fabB; 3-oxoacyl-[acyl-carrier-protein] synthase II: fabF1, fabF2.
(18) 3-Oxododecanoyl-[acp] => (3R)-3-Hydroxydodecanoyl-[acyl-carrier protein]. (3R)-3-Hydroxydodecanoyl-[acyl-carrier protein] + NADP+ <=> 3-Oxododecanoyl-[acp] + NADPH + H+ (R04964, EC 1.1.1.100). Catalysed by 3-oxoacyl-[acyl-carrier protein] reductase: RL1193, RL1456, fabG, RL3779, RL3854, RL4027, RL4396, pRL110303, pRL120119, pRL120143, pRL120144, pRL80048, pRL90210.
(19) (3R)-3-Hydroxydodecanoyl-[acyl-carrier protein] => trans-Dodec-2-enoyl-[acp]. (3R)-3-Hydroxydodecanoyl-[acyl-carrier protein] <=> trans-Dodec-2-enoyl-[acp] + H2O (R04965, EC 4.2.1.59). Catalysed by 3-hydroxyacyl-[acyl-carrier protein] dehydratase / trans-2-decenoyl-[acyl-carrier protein] isomerase: fabA; 3-hydroxyacyl-[acyl-carrier-protein] dehydratase: fabZ, RL2816.
(20) trans-Dodec-2-enoyl-[acp] => Dodecanoyl-[acyl-carrier protein]. Dodecanoyl-[acyl-carrier protein] + NAD+ <=> trans-Dodec-2-enoyl-[acp] + NADH + H+ (R04724, EC 1.3.1.9). Catalysed by enoyl-[acyl-carrier protein] reductase I: fabI1, fabI2. Alternatively: Dodecanoyl-[acyl-carrier protein] + NADP+ <=> trans-Dodec-2-enoyl-[acp] + NADPH + H+ (R04725, EC 1.3.1.10). Catalysed by enoyl-[acyl-carrier protein] reductase I: fabI1, fabI2.
(21) Dodecanoyl-[acyl-carrier protein] + Malonyl-[acyl-carrier protein] => 3-Oxotetradecanoyl-[acp]. Dodecanoyl-[acyl-carrier protein] + Malonyl-[acyl-carrier protein] <=> 3-Oxotetradecanoyl-[acp] + CO2 + Acyl-carrier protein (R04726, EC 2.3.1.179, 2.3.1.41). Catalysed by 3-oxoacyl-[acyl-carrier-protein] synthase I: fabB; 3-oxoacyl-[acyl-carrier-protein] synthase II: fabF1, fabF2.
(22) 3-Oxotetradecanoyl-[acp] => (3R)-3-Hydroxytetradecanoyl-[acyl-carrier protein]. (3R)-3-Hydroxytetradecanoyl-[acyl-carrier protein] + NADP+ <=> 3-Oxotetradecanoyl-[acp] + NADPH + H+ (R04566, EC 1.1.1.100). Catalysed by 3-oxoacyl-[acyl-carrier protein] reductase: RL1193, RL1456, fabG, RL3779, RL3854, RL4027, RL4396, pRL110303, pRL120119, pRL120143, pRL120144, pRL80048, pRL90210.
(23) (3R)-3-Hydroxytetradecanoyl-[acyl-carrier protein] => trans-Tetradec-2-enoyl-[acp]. (3R)-3-Hydroxytetradecanoyl-[acyl-carrier protein] <=> trans-Tetradec-2-enoyl-[acp] + H2O (R04568, EC 4.2.1.59). Catalysed by 3-hydroxyacyl-[acyl-carrier protein] dehydratase / trans-2-decenoyl-[acyl-carrier protein] isomerase: fabA; 3-hydroxyacyl-[acyl-carrier-protein] dehydratase: fabZ, RL2816.
(24) trans-Tetradec-2-enoyl-[acp] => Tetradecanoyl-[acp]. Tetradecanoyl-[acp] + NAD+ <=> trans-Tetradec-2-enoyl-[acp] + NADH + H+ (R04966, EC 1.3.1.9). Catalysed by enoyl-[acyl-carrier protein] reductase I: fabI1, fabI2. Alternatively: Tetradecanoyl-[acp] + NADP+ <=> trans-Tetradec-2-enoyl-[acp] + NADPH + H+ (R04967, EC 1.3.1.10). Catalysed by enoyl-[acyl-carrier protein] reductase I: fabI1, fabI2.
(25) Tetradecanoyl-[acp] + Malonyl-[acyl-carrier protein] => 3-Oxohexadecanoyl-[acp]. Tetradecanoyl-[acp] + Malonyl-[acyl-carrier protein] <=> 3-Oxohexadecanoyl-[acp] + CO2 + Acyl-carrier protein (R04968, EC 2.3.1.179, 2.3.1.41). Catalysed by 3-oxoacyl-[acyl-carrier-protein] synthase I: fabB; 3-oxoacyl-[acyl-carrier-protein] synthase II: fabF1, fabF2.
(26) 3-Oxohexadecanoyl-[acp] => (3R)-3-Hydroxypalmitoyl-[acyl-carrier protein]. (3R)-3-Hydroxypalmitoyl-[acyl-carrier protein] + NADP+ <=> 3-Oxohexadecanoyl-[acp] + NADPH + H+ (R04543, EC 1.1.1.100). Catalysed by 3-oxoacyl-[acyl-carrier protein] reductase: RL1193, RL1456, fabG, RL3779, RL3854, RL4027, RL4396, pRL110303, pRL120119, pRL120143, pRL120144, pRL80048, pRL90210.
(27) (3R)-3-Hydroxypalmitoyl-[acyl-carrier protein] => trans-Hexadec-2-enoyl-[acp]. (3R)-3-Hydroxypalmitoyl-[acyl-carrier protein] <=> trans-Hexadec-2-enoyl-[acp] + H2O (R04544, EC 4.2.1.59). Catalysed by 3-hydroxyacyl-[acyl-carrier protein] dehydratase / trans-2-decenoyl-[acyl-carrier protein] isomerase: fabA; 3-hydroxyacyl-[acyl-carrier-protein] dehydratase: fabZ, RL2816.
(28) trans-Hexadec-2-enoyl-[acp] => Hexadecanoyl-[acp]. Hexadecanoyl-[acp] + NAD+ <=> trans-Hexadec-2-enoyl-[acp] + NADH + H+ (R04969, EC 1.3.1.9). Catalysed by enoyl-[acyl-carrier protein] reductase I: fabI1, fabI2. Alternatively: Hexadecanoyl-[acp] + NADP+ <=> trans-Hexadec-2-enoyl-[acp] + NADPH + H+ (R04970, EC 1.3.1.10). Catalysed by enoyl-[acyl-carrier protein] reductase I: fabI1, fabI2.

## Fatty acid biosynthesis, initiation (module M00082, complete in this genome)
(1) Acetyl-CoA => Malonyl-CoA. ATP + Acetyl-CoA + HCO3- <=> ADP + Orthophosphate + Malonyl-CoA (R00742, EC 6.4.1.2). Catalysed by acetyl-CoA carboxylase, biotin carboxylase subunit: accC1 (RL2088), accC2 (pRL100436), accC3 (pRL120152); acetyl-CoA carboxylase carboxyl transferase subunit alpha: accA (RL4355); acetyl-CoA carboxylase carboxyl transferase subunit beta: RL0023; acetyl-CoA carboxylase biotin carboxyl carrier protein: accB1 (RL2089), accB2 (pRL100437).
(2) Malonyl-CoA => Malonyl-[acyl-carrier protein]. Malonyl-CoA + Acyl-carrier protein <=> CoA + Malonyl-[acyl-carrier protein] (R01626, EC 2.3.1.39). Catalysed by [acyl-carrier-protein] S-malonyltransferase: fabD (RL1557).
(3) From the substrate of step 1: Acetyl-CoA => Acetyl-[acyl-carrier protein]. Reaction R01624. No gene is listed for this step.
(4) Acetyl-[acyl-carrier protein] + Malonyl-[acyl-carrier protein] => Acetoacetyl-[acp]. Reaction R04355 (fabB, fabF1, fabF2), as in step 1 of module M00083.
- Alternative to steps 3-4: Acetyl-CoA + Malonyl-[acyl-carrier protein] => Acetoacetyl-[acp]. Acetyl-CoA + Malonyl-[acyl-carrier protein] <=> Acetoacetyl-[acp] + CoA + CO2 (R10707, EC 2.3.1.180). Catalysed by 3-oxoacyl-[acyl-carrier-protein] synthase III: fabH (RL1639).

## beta-Oxidation (module M00087, partly present)
(1) Palmitoyl-CoA => trans-Hexadec-2-enoyl-CoA. Palmitoyl-CoA + FAD <=> trans-Hexadec-2-enoyl-CoA + FADH2 (R01279, EC 1.3.8.7). Catalysed by acyl-CoA dehydrogenase: RL4596, pRL100145, pRL100376.
(2) trans-Hexadec-2-enoyl-CoA <=> (S)-3-Hydroxyhexadecanoyl-CoA. (S)-3-Hydroxyhexadecanoyl-CoA <=> trans-Hexadec-2-enoyl-CoA + H2O (R04738, EC 4.2.1.17). Catalysed by enoyl-CoA hydratase: RL0373; 3-hydroxyacyl-CoA dehydrogenase / enoyl-CoA hydratase / 3-hydroxybutyryl-CoA epimerase: RL0594.
(3) (S)-3-Hydroxyhexadecanoyl-CoA <=> 3-Oxopalmitoyl-CoA. (S)-3-Hydroxyhexadecanoyl-CoA + NAD+ <=> 3-Oxopalmitoyl-CoA + NADH + H+ (R04737, EC 1.1.1.35). Catalysed by 3-hydroxyacyl-CoA dehydrogenase / enoyl-CoA hydratase / 3-hydroxybutyryl-CoA epimerase: RL0594.
(4) 3-Oxopalmitoyl-CoA <=> Tetradecanoyl-CoA + Acetyl-CoA. Reaction R03991. No gene is listed for this step.
(5) Tetradecanoyl-CoA => trans-Tetradec-2-enoyl-CoA. Tetradecanoyl-CoA + FAD <=> trans-Tetradec-2-enoyl-CoA + FADH2 (R03990, EC 1.3.8.7). Catalysed by acyl-CoA dehydrogenase: RL4596, pRL100145, pRL100376.
(6) trans-Tetradec-2-enoyl-CoA <=> (S)-3-Hydroxytetradecanoyl-CoA. (S)-3-Hydroxytetradecanoyl-CoA <=> trans-Tetradec-2-enoyl-CoA + H2O (R04740, EC 4.2.1.17). Catalysed by enoyl-CoA hydratase: RL0373; 3-hydroxyacyl-CoA dehydrogenase / enoyl-CoA hydratase / 3-hydroxybutyryl-CoA epimerase: RL0594.
(7) (S)-3-Hydroxytetradecanoyl-CoA <=> 3-Oxotetradecanoyl-CoA. (S)-3-Hydroxytetradecanoyl-CoA + NAD+ <=> 3-Oxotetradecanoyl-CoA + NADH (R04739, EC 1.1.1.35). Catalysed by 3-hydroxyacyl-CoA dehydrogenase / enoyl-CoA hydratase / 3-hydroxybutyryl-CoA epimerase: RL0594.
(8) 3-Oxotetradecanoyl-CoA <=> Lauroyl-CoA + Acetyl-CoA. Reaction R03858. No gene is listed for this step.
(9) Lauroyl-CoA => 2-trans-Dodecenoyl-CoA. Lauroyl-CoA + FAD <=> 2-trans-Dodecenoyl-CoA + FADH2 (R03857, EC 1.3.8.7). Catalysed by acyl-CoA dehydrogenase: RL4596, pRL100145, pRL100376.
(10) 2-trans-Dodecenoyl-CoA <=> (S)-3-Hydroxydodecanoyl-CoA. (S)-3-Hydroxydodecanoyl-CoA <=> 2-trans-Dodecenoyl-CoA + H2O (R04170, EC 4.2.1.17). Catalysed by enoyl-CoA hydratase: RL0373; 3-hydroxyacyl-CoA dehydrogenase / enoyl-CoA hydratase / 3-hydroxybutyryl-CoA epimerase: RL0594.
(11) (S)-3-Hydroxydodecanoyl-CoA <=> 3-Oxododecanoyl-CoA. (S)-3-Hydroxydodecanoyl-CoA + NAD+ <=> 3-Oxododecanoyl-CoA + NADH + H+ (R04741, EC 1.1.1.35). Catalysed by 3-hydroxyacyl-CoA dehydrogenase / enoyl-CoA hydratase / 3-hydroxybutyryl-CoA epimerase: RL0594.
(12) 3-Oxododecanoyl-CoA <=> Decanoyl-CoA + Acetyl-CoA. Reaction R04742. No gene is listed for this step.
(13) Decanoyl-CoA => trans-Dec-2-enoyl-CoA. Decanoyl-CoA + FAD <=> trans-Dec-2-enoyl-CoA + FADH2 (R04754, EC 1.3.8.7). Catalysed by acyl-CoA dehydrogenase: RL4596, pRL100145, pRL100376.
(14) trans-Dec-2-enoyl-CoA <=> (S)-Hydroxydecanoyl-CoA. (S)-Hydroxydecanoyl-CoA <=> trans-Dec-2-enoyl-CoA + H2O (R04744, EC 4.2.1.17). Catalysed by enoyl-CoA hydratase: RL0373; 3-hydroxyacyl-CoA dehydrogenase / enoyl-CoA hydratase / 3-hydroxybutyryl-CoA epimerase: RL0594.
(15) (S)-Hydroxydecanoyl-CoA <=> 3-Oxodecanoyl-CoA. Reaction R04743. No gene is listed for this step.
(16) 3-Oxodecanoyl-CoA <=> Octanoyl-CoA + Acetyl-CoA. Reaction R03778. No gene is listed for this step.
(17) Octanoyl-CoA => trans-Oct-2-enoyl-CoA. Octanoyl-CoA + FAD <=> trans-Oct-2-enoyl-CoA + FADH2 (R03777, EC 1.3.8.7). Catalysed by acyl-CoA dehydrogenase: RL4596, pRL100145, pRL100376.
(18) trans-Oct-2-enoyl-CoA <=> (S)-3-Hydroxyoctanoyl-CoA. (S)-3-Hydroxyoctanoyl-CoA <=> trans-Oct-2-enoyl-CoA + H2O (R04746, EC 4.2.1.17). Catalysed by enoyl-CoA hydratase: RL0373; 3-hydroxyacyl-CoA dehydrogenase / enoyl-CoA hydratase / 3-hydroxybutyryl-CoA epimerase: RL0594.
(19) (S)-3-Hydroxyoctanoyl-CoA <=> 3-Oxooctanoyl-CoA. (S)-3-Hydroxyoctanoyl-CoA + NAD+ <=> 3-Oxooctanoyl-CoA + NADH + H+ (R04745, EC 1.1.1.35). Catalysed by 3-hydroxyacyl-CoA dehydrogenase / enoyl-CoA hydratase / 3-hydroxybutyryl-CoA epimerase: RL0594.
(20) 3-Oxooctanoyl-CoA <=> Hexanoyl-CoA + Acetyl-CoA. Reaction R04747. No gene is listed for this step.
(21) Hexanoyl-CoA => trans-Hex-2-enoyl-CoA. Hexanoyl-CoA + FAD <=> trans-Hex-2-enoyl-CoA + FADH2 (R04751, EC 1.3.8.1, 1.3.8.7). Catalysed by butyryl-CoA dehydrogenase: pRL100302; acyl-CoA dehydrogenase: RL4596, pRL100145, pRL100376.
(22) trans-Hex-2-enoyl-CoA <=> (S)-Hydroxyhexanoyl-CoA. (S)-Hydroxyhexanoyl-CoA <=> trans-Hex-2-enoyl-CoA + H2O (R04749, EC 4.2.1.17). Catalysed by enoyl-CoA hydratase: RL0373; 3-hydroxyacyl-CoA dehydrogenase / enoyl-CoA hydratase / 3-hydroxybutyryl-CoA epimerase: RL0594.
(23) (S)-Hydroxyhexanoyl-CoA <=> 3-Oxohexanoyl-CoA. (S)-Hydroxyhexanoyl-CoA + NAD+ <=> 3-Oxohexanoyl-CoA + NADH + H+ (R04748, EC 1.1.1.35). Catalysed by 3-hydroxyacyl-CoA dehydrogenase / enoyl-CoA hydratase / 3-hydroxybutyryl-CoA epimerase: RL0594.
(24) 3-Oxohexanoyl-CoA <=> Butanoyl-CoA + Acetyl-CoA. Acetyl-CoA + Butanoyl-CoA <=> CoA + 3-Oxohexanoyl-CoA (R01177, EC 2.3.1.9). Catalysed by acetyl-CoA C-acetyltransferase: RL0592, phaA (RL4621), pRL100301, pRL120369.
(25) Butanoyl-CoA <=> Crotonoyl-CoA. Butanoyl-CoA + FAD <=> FADH2 + Crotonoyl-CoA (R01175, EC 1.3.8.1, 1.3.8.7). Catalysed by butyryl-CoA dehydrogenase: pRL100302; acyl-CoA dehydrogenase: RL4596, pRL100145, pRL100376.
(26) Crotonoyl-CoA <=> (S)-3-Hydroxybutanoyl-CoA. (S)-3-Hydroxybutanoyl-CoA <=> Crotonoyl-CoA + H2O (R03026, EC 4.2.1.17). Catalysed by enoyl-CoA hydratase: RL0373; 3-hydroxyacyl-CoA dehydrogenase / enoyl-CoA hydratase / 3-hydroxybutyryl-CoA epimerase: RL0594.
(27) (S)-3-Hydroxybutanoyl-CoA <=> Acetoacetyl-CoA. (S)-3-Hydroxybutanoyl-CoA + NAD+ <=> Acetoacetyl-CoA + NADH + H+ (R01975, EC 1.1.1.35). Catalysed by 3-hydroxyacyl-CoA dehydrogenase / enoyl-CoA hydratase / 3-hydroxybutyryl-CoA epimerase: RL0594.
(28) Acetoacetyl-CoA <=> Acetyl-CoA. 2 Acetyl-CoA <=> CoA + Acetoacetyl-CoA (R00238, EC 2.3.1.9). Catalysed by acetyl-CoA C-acetyltransferase: RL0592, phaA, pRL100301, pRL120369.

## Further reactions
- Hexadecanoic acid => Palmitoyl-CoA. ATP + Hexadecanoic acid + CoA <=> AMP + Palmitoyl-CoA + Diphosphate (R01280, EC 6.2.1.3). Catalysed by long-chain-fatty-acid---CoA ligase: fadD (RL0505).
- Hexadecanoyl-[acp] => 3-Oxostearoyl-[acp]. Hexadecanoyl-[acp] + Malonyl-[acyl-carrier protein] <=> 3-Oxostearoyl-[acp] + Acyl-carrier protein + CO2 (R07762, EC 2.3.1.179, 2.3.1.41). Catalysed by 3-oxoacyl-[acyl-carrier-protein] synthase I: fabB; 3-oxoacyl-[acyl-carrier-protein] synthase II: fabF1, fabF2.
- 3-Oxostearoyl-[acp] => (3R)-3-Hydroxyoctadecanoyl-[acyl-carrier protein]. 3-Oxostearoyl-[acp] + NADPH + H+ <=> (3R)-3-Hydroxyoctadecanoyl-[acyl-carrier protein] + NADP+ (R07763, EC 1.1.1.100). Catalysed by 3-oxoacyl-[acyl-carrier protein] reductase: RL1193, RL1456, fabG, RL3779, RL3854, RL4027, RL4396, pRL110303, pRL120119, pRL120143, pRL120144, pRL80048, pRL90210.
- (3R)-3-Hydroxyoctadecanoyl-[acyl-carrier protein] => (2E)-Octadecenoyl-[acp]. (3R)-3-Hydroxyoctadecanoyl-[acyl-carrier protein] <=> (2E)-Octadecenoyl-[acp] + H2O (R07764, EC 2.3.1.-, 4.2.1.-). Catalysed by 3-hydroxyacyl-[acyl-carrier-protein] dehydratase: fabZ, RL2816.
- (2E)-Octadecenoyl-[acp] => Octadecanoyl-[acyl-carrier protein]. (2E)-Octadecenoyl-[acp] + NADH + H+ <=> Octadecanoyl-[acyl-carrier protein] + NAD+ (R07765, EC 1.3.1.9). Catalysed by enoyl-[acyl-carrier protein] reductase I: fabI1, fabI2.

## Modules complete in this genome
- beta-Oxidation, acyl-CoA synthesis (M00086)
- Fatty acid biosynthesis, initiation (M00082)
- Fatty acid biosynthesis, elongation (M00083)
